One subsystem of Lactobacillus sharpeae JCM 1186 = DSM 20505 (Tjmoutinho/Lactobacillus), a genome-scale metabolic model of Lacticaseibacillus sharpeae JCM 1186 = DSM 20505: 7 reactions and 5 genes.
The model file names no subsystems; reactions are grouped by the subsystem or pathway that their identifiers have in BiGG, VMH, KEGG or MetaCyc, so a group may be only a fragment of its pathway.

- ATP + L-Lysine + UDP-N-acetylmuramoyl-L-alanyl-D-glutamate ⇌ ADP + Phosphate + H+ + UDP-N-acetylmuramoyl-L-alanyl-D-glutamyl-L-lysine in the cytosol. UDP-N-acetylmuramoyl-L-alanyl-D-glutamate:L-lysine gamma-ligase (ADP-forming) (EC 6.3.2.7), encoded by 1291052_._5_._peg_._189.
- H2O + Bactoprenyl diphosphate → Phosphate + 2 H+ + Undecaprenylphosphate in the cytosol. Undecaprenyl-diphosphate phosphohydrolase (EC 3.6.1.27), encoded by 1291052_._5_._peg_._1261.
- Undecaprenylphosphate + UDPMurAc(oyl-L-Ala-D-gamma-Glu-L-Lys-D-Ala-D-Ala) ⇌ UMP + MurAc(oyl-L-Ala-D-gamma-Glu-L-Lys-D-Ala-D-Ala)-diphospho- undecaprenol in the cytosol. UDPMurAc(oyl-L-Ala-D-gamma-Glu-L-Lys-D-Ala-D-Ala):undecaprenyl-phosphate phospho-N-acetylmuramoyl-pentapeptide-transferase (EC 2.7.8.13), encoded by 1291052_._5_._peg_._2152.
- Undecaprenylphosphate + UDP-N-acetylmuramoyl-L-alanyl-D-glutamyl-6-carboxy-L-lysyl-D-alanyl- D-alanine ⇌ UMP + Undecaprenyl-diphospho-N-acetylmuramoyl-L-alanyl-D-glutamyl-meso-2-6-diaminopimeloyl-D-alanyl-D-alanine in the cytosol. UDP-N-acetylmuramoyl-L-alanyl-gamma-D-glutamyl-meso-2,6-diaminopimeloyl-D-alanyl-D-alanine:undecaprenyl-phosphate phospho-N-acetylmuramoyl-pentapeptide-transferase (EC 2.7.8.13), encoded by 1291052_._5_._peg_._2152.
- UDP-N-acetylglucosamine + Undecaprenyl-diphospho-N-acetylmuramoyl-L-alanyl-D-glutamyl-meso-2-6-diaminopimeloyl-D-alanyl-D-alanine ⇌ UDP + Undecaprenyl-diphospho-N-acetylmuramoyl--N-acetylglucosamine-L-ala-D-glu-meso-2-6-diaminopimeloyl-D-ala-D-ala in the cytosol. UDP-N-acetyl-D-glucosamine:undecaprenyl-diphospho-N-acetylmuramoyl-L-alanyl-gamma-D-glutamyl-meso-2,6-diaminopimeloyl-D-alanyl-D-alanine 4-beta-N-acetylglucosaminlytransferase (EC 2.4.1.227), encoded by 1291052_._5_._peg_._2154.
- UDP-N-acetylglucosamine + MurAc(oyl-L-Ala-D-gamma-Glu-L-Lys-D-Ala-D-Ala)-diphospho- undecaprenol ⇌ UDP + Undecaprenyl-diphospho-N-acetylmuramoyl-(N-acetylglucosamine)-L-alanyl-gamma-D-glutamyl-L-lysyl-D-alanyl-D-alanine in the cytosol. UDP-N-acetyl-D-glucosamine:N-acetyl-alpha-D-muramyl(oyl-L-Ala-gamma-D-Glu-L-Lys-D-Ala-D-Ala)-diphosphoundecaprenol 4-beta-N-acetylglucosaminlytransferase (EC 2.4.1.227), encoded by 1291052_._5_._peg_._2154.
- ATP + NH3 + Undecaprenyl-diphospho-N-acetylmuramoyl-(N-acetylglucosamine)-L-alanyl-gamma-D-glutamyl-L-lysyl-D-alanyl-D-alanine → ADP + Phosphate + H+ + Undecaprenyl-diphospho-N-acetylmuramoyl-(N-acetylglucosamine)-L-alanyl-D-isoglutaminyl-L-lysyl-D-alanyl-D-alanine in the cytosol. Undecaprenyl-diphospho-N-acetylmuramoyl-(N-acetylglucosamine)-L-alanyl-gamma-D-glutamyl-L-lysyl-D-alanyl-D-alanine:ammonia ligase (ADP-forming) (EC 6.3.5.-), encoded by 1291052_._5_._peg_._59.

Genes: 1291052_._5_._peg_._2154, 1291052_._5_._peg_._2152, 1291052_._5_._peg_._189, 1291052_._5_._peg_._59, 1291052_._5_._peg_._1261

Subsystem: Peptidoglycan biosynthesis